The Consensus Genome-Scale Metabolic Model of Yeast (hongzhonglu/digital_cell_course): Transport [c, m]
Organism: Saccharomyces cerevisiae S288C
108 reactions and 23 genes.

reaction | equation | compartment | EC | gene rule | PMID
3-hexaprenyl-4,5-dihydroxybenzoate transport | 3-hexaprenyl-4,5-dihydroxybenzoic acid [cytoplasm] <-> 3-hexaprenyl-4,5-dihydroxybenzoic acid [mitochondrion] | several | - | - | 11583838
ADP/ATP transporter | ADP [cytoplasm] + ATP [mitochondrion] <-> ADP [mitochondrion] + ATP [cytoplasm] | several | - | PET9 [YBL030C] or AAC3 [YBR085W] or AAC1 [YMR056C] | 22672422, 7003152, 14998997
coenzyme A transport | CoA [cytoplasm] -> CoA [mitochondrion] | several | - | LEU5 [YHR002W] | 11158296
CTP transport | CMP [mitochondrion] + CTP [cytoplasm] + H+ [cytoplasm] -> CMP [cytoplasm] + CTP [mitochondrion] + H+ [mitochondrion] | several | - | RIM2 [YBR192W] | 16844075
CTP/CMP antiport | CMP [mitochondrion] + CTP [cytoplasm] + 2 H+ [cytoplasm] -> CMP [cytoplasm] + CTP [mitochondrion] + 2 H+ [mitochondrion] | several | - | RIM2 [YBR192W] | 16194150
D-lactate transport | (R)-lactate [cytoplasm] + H+ [cytoplasm] -> (R)-lactate [mitochondrion] + H+ [mitochondrion] | several | - | - | 14871487
D-lactate/pyruvate antiport | (R)-lactate [cytoplasm] + pyruvate [mitochondrion] <-> (R)-lactate [mitochondrion] + pyruvate [cytoplasm] | several | - | - | 14871487
iron (II) transport | iron(2+) [cytoplasm] -> iron(2+) [mitochondrion] | several | - | MRS3 [YJL133W] or MRS4 [YKR052C] | 9660806
isopentenyl diphosphate transport | isopentenyl diphosphate [cytoplasm] <-> isopentenyl diphosphate [mitochondrion] | several | - | - | 11583838
L-glutamate transport | L-glutamate [cytoplasm] -> L-glutamate [mitochondrion] | several | - | AGC1 [YPR021C] | 14622413
ornithine transport | H+ [cytoplasm] + ornithine [mitochondrion] -> H+ [mitochondrion] + ornithine [cytoplasm] | several | - | ORT1 [YOR130C] | 10428783
pentaprenyl diphosphate transport | pentaprenyl diphosphate [cytoplasm] <-> pentaprenyl diphosphate [mitochondrion] | several | - | - | 11583838
phosphate transport | H+ [cytoplasm] + phosphate [cytoplasm] -> H+ [mitochondrion] + phosphate [mitochondrion] | several | - | PIC2 [YER053C] or MIR1 [YJR077C] | -
S-adenosyl-L-methionine transport | S-adenosyl-L-methionine [cytoplasm] <-> S-adenosyl-L-methionine [mitochondrion] | several | - | PET8 [YNL003C] | 14609944
succinate-fumarate transport | fumarate [mitochondrion] + succinate [cytoplasm] -> fumarate [cytoplasm] + succinate [mitochondrion] | several | - | SFC1 [YJR095W] | 9395087
thiamine diphosphate transport | TDP [cytoplasm] -> TDP [mitochondrion] | several | - | TPC1 [YGR096W] | 12411483
UTP transport | FMN [mitochondrion] + H+ [cytoplasm] + UMP [mitochondrion] + UTP [cytoplasm] -> FMN [cytoplasm] + H+ [mitochondrion] + UMP [cytoplasm] + UTP [mitochondrion] | several | - | RIM2 [YBR192W] | 16844075
UTP/UMP antiport | 2 H+ [cytoplasm] + UMP [mitochondrion] + UTP [cytoplasm] -> 2 H+ [mitochondrion] + UMP [cytoplasm] + UTP [mitochondrion] | several | - | RIM2 [YBR192W] | 16194150
2-dehydro-3-deoxy-D-arabino-heptonate7-phohsphate transport | 7-phospho-2-dehydro-3-deoxy-D-arabino-heptonic acid [cytoplasm] <-> 7-phospho-2-dehydro-3-deoxy-D-arabino-heptonic acid [mitochondrion] | several | - | - | -
2-dehydropantoate transport | 2-dehydropantoate [cytoplasm] <-> 2-dehydropantoate [mitochondrion] | several | - | - | -
2-isopropylmalate transport | 2-isopropylmalate [cytoplasm] <-> 2-isopropylmalate [mitochondrion] | several | - | OAC1 [YKL120W] | -
2-methyl-1-butanol transport | 2-methylbutanol [cytoplasm] <-> 2-methylbutanol [mitochondrion] | several | - | - | -
2-methylbutanal transport | 2-methylbutanal [cytoplasm] <-> 2-methylbutanal [mitochondrion] | several | - | - | -
2-methylpropanal transport | isobutyraldehyde [cytoplasm] <-> isobutyraldehyde [mitochondrion] | several | - | - | -
2-oxobutanoate transporter | 2-oxobutanoate [cytoplasm] <-> 2-oxobutanoate [mitochondrion] | several | - | AQR1 [YNL065W] or JEN1 [YKL217W] | -
2-phenylethanol transport | 2-phenylethanol [mitochondrion] <-> 2-phenylethanol [cytoplasm] | several | - | - | -
3-carboxy-4-methyl-2-oxopentanoate transport | (2S)-2-isopropyl-3-oxosuccinate [cytoplasm] <-> (2S)-2-isopropyl-3-oxosuccinate [mitochondrion] | several | - | - | -
3-methyl-2-oxopentanoate transport | (S)-3-methyl-2-oxopentanoate [cytoplasm] <-> (S)-3-methyl-2-oxopentanoate [mitochondrion] | several | - | - | -
3-methylbutanal transport | 3-methylbutanal [cytoplasm] <-> 3-methylbutanal [mitochondrion] | several | - | - | -
3-octaprenyl-4-hydroxybenzoate transport | 3-hexaprenyl-4-hydroxybenzoic acid [cytoplasm] <-> 3-hexaprenyl-4-hydroxybenzoic acid [mitochondrion] | several | - | - | -
4-aminobenzoate transport | 4-aminobenzoate [cytoplasm] <-> 4-aminobenzoate [mitochondrion] | several | - | - | -
4-aminobutanal transport | 4-aminobutanal [cytoplasm] <-> 4-aminobutanal [mitochondrion] | several | - | - | -
4-aminobutyrate transport | gamma-aminobutyrate [cytoplasm] <-> gamma-aminobutyrate [mitochondrion] | several | - | - | -
4-hydroxy-2-oxoglutarate transport | 4-hydroxy-2-oxoglutarate [cytoplasm] <-> 4-hydroxy-2-oxoglutarate [mitochondrion] | several | - | - | -
4-hydroxybenzoate transport | 4-hydroxybenzoate [cytoplasm] <-> 4-hydroxybenzoate [mitochondrion] | several | - | - | -
5-aminolevulinate transport | 5-aminolevulinate [cytoplasm] <-> 5-aminolevulinate [mitochondrion] | several | - | - | -
acetaldehyde transport | acetaldehyde [mitochondrion] <-> acetaldehyde [cytoplasm] | several | - | - | -
adenine transport | adenine [cytoplasm] <-> adenine [mitochondrion] | several | - | - | -
asparagine transport | L-asparagine [cytoplasm] -> L-asparagine [mitochondrion] | several | - | GNP1 [YDR508C] | -
CO2 transport | CO2 [cytoplasm] <-> CO2 [mitochondrion] | several | - | - | -
D-erythrose 4-phosphate transport | D-erythrose 4-phosphate [cytoplasm] <-> D-erythrose 4-phosphate [mitochondrion] | several | - | - | -
dhnpt transport | 7,8-dihydroneopterin [cytoplasm] <-> 7,8-dihydroneopterin [mitochondrion] | several | - | - | -
dihydrofolate transport | dihydrofolic acid [cytoplasm] <-> dihydrofolic acid [mitochondrion] | several | - | - | -
dihydropteroate transport | 7,8-dihydropteroate [cytoplasm] <-> 7,8-dihydropteroate [mitochondrion] | several | - | - | -
dihydroxyacetone phosphate transport | dihydroxyacetone phosphate [mitochondrion] <-> dihydroxyacetone phosphate [cytoplasm] | several | - | - | 22672422
ethanol transport, mitochondrial | ethanol [cytoplasm] <-> ethanol [mitochondrion] | several | - | - | -
farnesyl diphosphate transport | farnesyl diphosphate [cytoplasm] <-> farnesyl diphosphate [mitochondrion] | several | - | - | -
formate transport | formate [mitochondrion] -> formate [cytoplasm] | several | - | - | -
glycerol-3-phosphate shuttle | glycerol 3-phosphate [cytoplasm] <-> glycerol 3-phosphate [mitochondrion] | several | - | - | 22672422
glycine transport | L-glycine [cytoplasm] <-> L-glycine [mitochondrion] | several | - | YMC1 [YPR058W] | -
glycoaldehyde transport | glycolaldehyde [cytoplasm] <-> glycolaldehyde [mitochondrion] | several | - | - | -
guanine transport | guanine [cytoplasm] <-> guanine [mitochondrion] | several | - | - | -
guanosine transport | guanosine [cytoplasm] -> guanosine [mitochondrion] | several | - | - | -
hydroxymethylglutaryl-CoA transport | 3-hydroxy-3-methylglutaryl-CoA [cytoplasm] <-> 3-hydroxy-3-methylglutaryl-CoA [mitochondrion] | several | - | - | -
indole-3-acetaldehyde transport | indol-3-ylacetaldehyde [cytoplasm] <-> indol-3-ylacetaldehyde [mitochondrion] | several | - | - | -
indole-3-acetate transport | indole-3-acetate [cytoplasm] <-> indole-3-acetate [mitochondrion] | several | - | - | -
isoamyl alcohol transport | isoamylol [cytoplasm] <-> isoamylol [mitochondrion] | several | - | - | -
isobutyl alcohol transport | isobutanol [cytoplasm] <-> isobutanol [mitochondrion] | several | - | - | -
L-alanine transport | L-alanine [mitochondrion] -> L-alanine [cytoplasm] | several | - | - | -
L-erythro-4-hydroxyglutamate transport | erythro-4-hydroxy-L-glutamic acid [cytoplasm] <-> erythro-4-hydroxy-L-glutamic acid [mitochondrion] | several | - | - | -
L-isoleucine transport | L-isoleucine [mitochondrion] -> L-isoleucine [cytoplasm] | several | - | - | -
L-proline transport | L-proline [cytoplasm] <-> L-proline [mitochondrion] | several | - | - | -
methionine transport | L-methionine [mitochondrion] -> L-methionine [cytoplasm] | several | - | GNP1 [YDR508C] | -
NH3 transport | ammonium [cytoplasm] <-> ammonium [mitochondrion] | several | - | - | -
O2 transport | oxygen [cytoplasm] <-> oxygen [mitochondrion] | several | - | - | -
panthetheine 4'-phosphate transport | pantetheine 4'-phosphate [cytoplasm] <-> pantetheine 4'-phosphate [mitochondrion] | several | - | - | -
phenylacetaldehyde transport | phenylacetaldehyde [cytoplasm] <-> phenylacetaldehyde [mitochondrion] | several | - | - | -
phenylalanine transport | L-phenylalanine [cytoplasm] -> L-phenylalanine [mitochondrion] | several | - | - | -
protoporphyrinogen IX transport | protoporphyrinogen [cytoplasm] <-> protoporphyrinogen [mitochondrion] | several | - | - | -
PRPP transport | PRPP [cytoplasm] <-> PRPP [mitochondrion] | several | - | - | -
pyrophosphate transport | diphosphate [cytoplasm] <-> diphosphate [mitochondrion] | several | - | - | -
quinolinate transport | quinolinate [cytoplasm] <-> quinolinate [mitochondrion] | several | - | - | -
riboflavin transport | riboflavin [cytoplasm] -> riboflavin [mitochondrion] | several | - | - | -
S-adenosyl-L-homocysteine transport | S-adenosyl-L-homocysteine [cytoplasm] <-> S-adenosyl-L-homocysteine [mitochondrion] | several | - | - | -
serine transport | L-serine [cytoplasm] <-> L-serine [mitochondrion] | several | - | GNP1 [YDR508C] | -
threonine transport | L-threonine [cytoplasm] -> L-threonine [mitochondrion] | several | - | GNP1 [YDR508C] | -
tryptophan transport | L-tryptophan [cytoplasm] -> L-tryptophan [mitochondrion] | several | - | - | -
tryptophol transport | tryptophol [cytoplasm] <-> tryptophol [mitochondrion] | several | - | - | -
tyrosine transport | L-tyrosine [cytoplasm] -> L-tyrosine [mitochondrion] | several | - | - | -
valine transport | L-valine [cytoplasm] <-> L-valine [mitochondrion] | several | - | - | -
water diffusion | H2O [cytoplasm] <-> H2O [mitochondrion] | several | - | - | -
proton leak | H+ [cytoplasm] -> H+ [mitochondrion] | several | - | - | 22672422
heme a transport | heme a [mitochondrion] <-> heme a [cytoplasm] | several | - | - | -
N-acetyl-L-glutamate transport | N-acetyl-L-glutamate [cytoplasm] <-> N-acetyl-L-glutamate [mitochondrion] | several | - | - | -
nicotinate transport | H+ [cytoplasm] + nicotinate [cytoplasm] <-> H+ [mitochondrion] + nicotinate [mitochondrion] | several | - | - | -
propionyl-CoA transport | ATP [cytoplasm] + H2O [cytoplasm] + propionyl-CoA [cytoplasm] -> ADP [mitochondrion] + H+ [mitochondrion] + phosphate [mitochondrion] + propionyl-CoA [mitochondrion] | several | - | - | -
oleate transport | oleate [cytoplasm] <-> oleate [mitochondrion] | several | - | - | -
L-glutamine transport | L-glutamine [cytoplasm] <-> L-glutamine [mitochondrion] | several | - | - | -
O-acetyl-L-serine transport | O-acetyl-L-serine [cytoplasm] <-> O-acetyl-L-serine [mitochondrion] | several | - | - | -
hydrogen sulfide transport | hydrogen sulfide [cytoplasm] <-> hydrogen sulfide [mitochondrion] | several | - | - | -
L-cysteinylglycine transport | H+ [cytoplasm] + L-cysteinylglycine [cytoplasm] <-> H+ [mitochondrion] + L-cysteinylglycine [mitochondrion] | several | - | - | -
thiosulfate transport | thiosulfate [cytoplasm] <-> thiosulfate [mitochondrion] | several | - | - | -
sulphite transport | sulphite [cytoplasm] <-> sulphite [mitochondrion] | several | - | - | -
ethyl hexanoate transport, mitochondrial | ethyl hexanoate [mitochondrion] <-> ethyl hexanoate [cytoplasm] | several | - | - | -
ethyl octanoate transport, mitochondrial | ethyl octanoate [mitochondrion] <-> ethyl octanoate [cytoplasm] | several | - | - | -
ethyl butanoate transport, mitochondrial | ethyl butanoate [mitochondrion] <-> ethyl butanoate [cytoplasm] | several | - | - | -
hexyl acetate transport, mitochondrial | hexyl acetate [mitochondrion] -> hexyl acetate [cytoplasm] | several | - | - | -
ethyl decanoate transport, mitochondrial | ethyl decanoate [mitochondrion] -> ethyl decanoate [cytoplasm] | several | - | - | -
ethyl acetate transport, mitochondrial | ethyl acetate [mitochondrion] -> ethyl acetate [cytoplasm] | several | - | - | -
1-propyl alcohol transport, mitochondrial | propanol [mitochondrion] <-> propanol [cytoplasm] | several | - | - | -
methionol transport, mitochondrial | methionol [mitochondrion] <-> methionol [cytoplasm] | several | - | - | -
tyrosol transport, mitochondrial | tyrosol [mitochondrion] <-> tyrosol [cytoplasm] | several | - | - | -
ethyl propionate transport, mitochondrial | ethyl propionate [mitochondrion] <-> ethyl propionate [cytoplasm] | several | - | - | -
polyphosphate transport, c-m | H+ [cytoplasm] + polyphosphate [cytoplasm] <-> H+ [mitochondrion] + polyphosphate [mitochondrion] | several | - | - | -
2-oxoadipate and 2-oxoglutarate transport | 2-oxoadipic acid [mitochondrion] + 2-oxoglutarate [cytoplasm] <-> 2-oxoadipic acid [cytoplasm] + 2-oxoglutarate [mitochondrion] | several | - | ODC2 [YOR222W] or ODC1 [YPL134C] | 16844075, 11013234
AKG transporter, mitochonrial | 2-oxoglutarate [cytoplasm] + citrate [mitochondrion] <-> 2-oxoglutarate [mitochondrion] + citrate [cytoplasm] | several | - | YHM2 [YMR241W] | 20371607
oxoglutarate/malate exchange | (S)-malate [cytoplasm] + 2-oxoglutarate [mitochondrion] -> (S)-malate [mitochondrion] + 2-oxoglutarate [cytoplasm] | several | - | ODC2 [YOR222W] or ODC1 [YPL134C] | 16844075
citrate transport | citrate [cytoplasm] + phosphoenolpyruvate [mitochondrion] <-> citrate [mitochondrion] + phosphoenolpyruvate [cytoplasm] | several | - | CTP1 [YBR291C] | -

Genes: ODC2, ODC1, PET9, AAC3, AAC1, YHM2, CTP1, LEU5, RIM2, MRS3, MRS4, AGC1, ORT1, PIC2, MIR1, PET8, SFC1, TPC1, OAC1, AQR1, JEN1, GNP1, YMC1